One subsystem of 645463.3.PATRIC.KEGGprot.bhi (csbl/cdifficile_diet_interactions), a genome-scale metabolic model of an organism or community that the file does not name: 9 reactions and 10 genes.
The model file names no subsystems; reactions are grouped by the subsystem or pathway that their identifiers have in BiGG, VMH, KEGG or MetaCyc, so a group may be only a fragment of its pathway.
The model names genes by KEGG entries, such as mau:Micau_4936. These are probably homologs, not this organism's own genes.

1. 2-Aminomuconate Aminohydrolase, EC 3.5.99.5
   o-Aminomuconate + H2O -> 4-Oxalocrotonate + NH3  (cytosol)
   Genes: mau:Micau_4936 or sufl:FIL70_14010

2. Indole Acetamide Hydrolase, EC 3.5.1.4
   Indole-3-acetamide + H2O -> Indoleacetate + NH3  (cytosol)
   Genes: fbt:D770_25305 or lagg:B0E33_10030 or vei:Veis_0353

3. Indole-3-acetaldehyde:NAD+ oxidoreductase, EC 1.2.1.3
   Indoleacetaldehyde + H2O + NAD <-> NADH + 2 H+ + Indoleacetate  (cytosol)
   Genes: cdc:CD196_2070

4. 3-Indoleacetonitrile aminohydrolase, EC 3.5.5.1
   3-Indoleacetonitrile + 2 H2O <-> NH3 + Indoleacetate  (cytosol)
   Genes: cdc:CD196_2686 or lrs:PX52LOC_04805

5. 5-Hydroxyindoleacetaldehyde:NAD+ oxidoreductase, EC 1.2.1.3
   5-Hydroxyindoleacetaldehyde + H2O + NAD <-> 5-Hydroxyindoleacetate + NADH + 2 H+  (cytosol)
   Genes: cdc:CD196_2070

6. Arylformamidase, EC 3.5.1.9
   N-Formylkynurenine + H2O <-> L-Kynurenine + Formate + H+  (cytosol)
   Genes: pdc:CDIF630_02175

7. Aryl-formylamine amidohydrolase, EC 3.5.1.9
   5-Hydroxy-N-formylkynurenine + H2O <-> 5-Hydroxykynurenine + Formate + H+  (cytosol)
   Genes: pdc:CDIF630_02175

8. N-Formylanthranilate amidohydrolase, EC 3.5.1.9
   Formylanthranilate + H2O <-> Formate + H+ + Anthranilate  (cytosol)
   Genes: pdc:CDIF630_02175

9. Hydorogen-peroxide:hydrogen-peroxide oxidoreductase, EC 1.11.1.21, 1.11.1.6
   2 3-Hydroxyanthranilate + 4 O2 -> 2 O2- + Cinnavalininate + 2 H2O2 + 2 H+  (cytosol)
   Genes: rsa:RSal33209_0845

Subsystem: Tryptophan metabolism